Nucleotide salvage pathway in Lactobacillus jensenii 27 2 CHN
Subsystem of AGORA2 Lactobacillus jensenii 27 2 CHN, a genome-scale metabolic model of Lactobacillus jensenii 27 2 CHN, version 2.01. It holds 4 reactions and 6 genes.
Reactions are grouped by the subsystem they have in other AGORA2 strains.

- Adenine + 5-Phospho-alpha-D-ribose 1-diphosphate -> AMP + Diphosphate in the cytoplasm. Adenine Phosphoribosyltransferase (EC 2.4.2.7, 2.4.2.8), encoded by HMPREF0525_RS03555 or WP_006586849.1.
- Guanine + 5-Phospho-alpha-D-ribose 1-diphosphate -> GMP + Diphosphate in the cytoplasm. Guanine Phosphoribosyltransferase (EC 2.4.2.22, 2.4.2.7, 2.4.2.8), encoded by HMPREF0525_RS05035.
- Hypoxanthine + 5-Phospho-alpha-D-ribose 1-diphosphate -> IMP + Diphosphate in the cytoplasm. Hypoxanthine Phosphoribosyltransferase (Hypoxanthine) (EC 2.4.2.8), encoded by HMPREF0525_RS05035.
- 5-Phospho-alpha-D-ribose 1-diphosphate + uracil -> Diphosphate + UMP in the cytoplasm. uracil phosphoribosyltransferase (EC 2.4.2.9), encoded by unknown gene and (WP_006587432.1 or HMPREF0525_RS01725 or WP_006586519.1).